starting_model (opencobra/cobratoolbox): Exchange/Demand reaction
Organism: Homo sapiens
453 reactions.

- H2O + ATP(4-) => H+ + ADP + phosphate in the cytosol. DM_atp(c), no gene assigned.
Boundary reactions, nucleus, leaves the system: 13-cis-oxo-retinoic acid; 13-cis-retinoate; dATP; dCTP; dGTP; dTTP; 4 hydroxy retinoic acid; 4-oxo-retinoic acid.
Boundary reactions, lysosome, leaves the system: protein-linked asparagine residue (N-glycosylation site); protein-linked serine residue (glycosaminoglycan attachment site); protein-linked serine or threonine residue (O-glycosylation site).
Boundary reactions, Golgi apparatus, both ways: T antigen (core 1).
Boundary reactions, cytosol, leaves the system: (+)-alpha-tocopherol; alpha-tocotrienol; beta-tocopherol; 2-keto-3-deoxy-D-glycero-D-galactononic acid; Melanin; spermine(4+); gamma-tocopherol; L-citrulline.
Boundary reactions, Golgi apparatus, leaves the system: Core 5; Core 7; Core 8; disialyl-T antigen; GlcNAc-alpha-1,4-Core 2; ((N-acetyl-D-glucosaminyl)5-(alpha-D-mannosyl)2-beta-D-mannosyl-diacetylchitobiosyl)-L-asparagine (protein); sialyl-Tn antigen.
Boundary reactions, mitochondrion, leaves the system: dATP; dCTP; dGTP; dTTP.
Boundary reactions, endoplasmic reticulum, leaves the system: deacylated-(phosphoethanolaminyl-dimannosyl),(phosphoethanolaminyl)-mannosyl-glucosaminyl-acylphosphatidylinositol; deacylated-glycophosphatidylinositol (GPI)-anchored protein; O-phosphonatoethanaminium(1-); glycophosphatidylinositol (GPI) signal sequence (C-terminal peptide); m; ({[(mannosyl),(phosphoethanolaminyl)]-dimannosyl},{phosphoethanolaminyl})-mannosyl-glucosaminyl-acylphosphatidylinositol-Protein (M4B).
Boundary reactions, extracellular space, both ways: 10-Formyltetrahydrofolate; 10-formyltetrahydrofolate-[Glu](5); 10-formyltetrahydrofolate-[Glu](6); 10-formyltetrahydrofolate-[Glu](7); fatty acid 11-cis-retinol; 13-cis-retinoyl glucuronide; 1 acyl phosphoglycerol; 1-methylnicotinamide; 24R,25-Dihyoxyvitamin D2; (24R)-24,25-dihydroxycalciol; 2-hydroxy-4-nitrophenolate; 25-Hydroxyvitamin D2; calcidiol; 2-Hydroxybutyrate; 2-Methylcitrate; 3,4-Dihydroxyphenylethyleneglycol; L-dopa; 3,5-cyclic GMP(1-); (S)-3-aminoisobutyric acid; D-3-Amino-isobutanoate; 3-Methylimidazoleacetic acid; 4-Aminobutanoate; 4 hydroxy debrisoquine; 4-hydroxyphenylacetate; 4-methylpentanal; 4 hydroxy tolbutamide; 4-nitrophenolate; 4-Nitrophenyl sulfate; 4-pyridoxate; 17beta-hydroxy-5alpha-androstan-3-one; 5alpha-Dihydrotestosterone glucuronide; 5alpha-Dihydrotestosterone sulfate; pentaglutamyl folate (DHF); 5-Formyltetrahydrofolate; 5 hydroxy omeprazole; 5-hydroxy-L-tryptophan; 5-Methyltetrahydrofolate; pentaglutamyl folate (THF); hexaglutamyl folate (DHF); 6 beta hydroxy testosterone; hexaglutamyl folate (THF); heptaglutamyl folate (DHF); heptaglutamyl folate (THF); fatty acid 9-cis-retinol; clupanodonic acid; L-cystine; R total; R total 2 position; R total 3 position; Tyr-194 of apo-glycogenin protein (primer for glycogen synthesis); L-arabinitol; Acetate; Acetoacetate; Acetaldehyde; Acetone; Type IIIA glycolipid; Type IIIAb; N-Acetyl-D-glucosamine; acetylcholine; sialyl (1,3) sialyl (2,6) galactosylgloboside; sialyl (2,3) sialyl (2,6) galactosylgloboside; 3,8-LD1; disialyl galactosylgloboside; VI3NeuAc-nLc6Cer; Adenine; Adenosine; ADP; ADP-D-ribose 2-phosphate(4-); ADPribose; adrenic acid; Adrenaline; aflatoxin B1; 3alpha-hydroxy-5beta-androstan-17-one 3-glucosiduronic acid; 1-alkyl 2-lysoglycerol 3-phosphocholine; 2-Oxoglutarate; beta-alanine; D-alanine; L-alanine; aldosterone; AMP; androsterone; androsterone 3-glucosiduronic acid; antipyrine; alpha-pinene oxide; (+)-alpha-pinene; (20S)-20-hydroxypregn-4-en-3-one; Aquacob(III)alamin; L-arabinose; arachidate; arachidonate; L-argininium(1+); L-ascorbate; L-asparagine; D-aspartate(1-); L-aspartate(1-); ATP(4-); (+)-alpha-tocopherol; alpha-tocotrienol; (R)-3-hydroxybutyrate; bis(beta-glucosyluronate)bilirubin; mono(glucosyluronic acid)bilirubin(2-); bilirubin(2-); Biocytin; Biotin; Butyrate (n-C4:0); beta-tocopherol; benzoate; Calcium; cAMP; beta-carotene; (-)-trans-carveol; Calcitroic acid (D3); Cys-Gly; Choline; Cholate; cholesterol; chitin; Citrate; Chloride; CMP; carbon monoxide; CO2; Coumarin; 2H-1-Benzopyran-2-one; creatine; ceramide 1-phosphate(2-); L-Carnitine; cortisol; corticosterone; cervonic acid, C22:6 n-3; Cytosine; chondroitin sulfate A (GalNAc4S-GlcA) proteoglycan; chondroitin sulfate B / dermatan sulfate (IdoA2S-GalNAc4S) proteoglycan; chondroitin sulfate C (GalNAc6S-GlcA) proteoglycan; chondroitin sulfate D (GlcNAc6S-GlcA2S) proteoglycan; chondroitin sulfate E (GalNAc4,6diS-GlcA) proteoglycan; Hydrogen cyanide; L-cysteine; Cytidine; 5'-Deoxyadenosine; 2-deoxyadenosine; diglyceride; docosa-4,7,10,13,16-pentaenoic acid; Deoxycytidine; Debrisoquine c; glycochenodeoxycholate; Deoxyguanosine; dehydroascorbide(1-); 3beta-hydroxyandrost-5-en-17-one 3-sulfate(1-); 7,8-Dihydrofolate; Digalactosylceramidesulfate.
Boundary reactions, extracellular space, both ways: Deoxyinosine; dihomo-gamma-linolenic acid (n-6); demethylated antipyrine; 2,6 dimethylheptanoyl carnitine; Dopamine; dopamine 3-O-sulfate; Deoxyribose; Deoxyuridine; aflatoxin B1 exo-8,9-epoxide; Ebastine c; hydroxylated ebastine; eicosatetranoic acid; elaidate; Estradiol c; 17beta-estradiol 3-glucosiduronic acid; 16-Glucuronide-estriol; estrone 3-glucosiduronic acid; estrone 3-sulfate(1-); Ethanol; Fe2+; Fe3+; Folate; Formate; D-Fructose; III3Fuc-nLc6Cer; Lea glycolipid; L-fucose; (Gal)2 (GalNAc)1 (Glc)1 (GlcNAc)1 (LFuc)2 (Cer)1; IV3-a-NeuAc,III3-a-Fuc-nLc4Cer; IV3-a-Neu5Ac,III4-a-Fuc-Lc4Cer; Ley glycolipid; V3Fuc,III3Fuc-nLc6Cer; (Gal)4 (Glc)1 (GlcNAc)3 (LFuc)3 (Cer)1; (Gal)3 (Glc)1 (GlcNAc)2 (LFuc)3 (Cer)1; Leb glycolipid; Lacto-N-fucopentaosyl III ceramide; (Gal)3 (Glc)1 (GlcNAc)1 (LFuc)2 (Cer)1; fucosyl galactosylgloboside; D-Galactose; Gal-GlcNAc-Gal globoside; (Gal)3 (Glc)1 (GlcNAc)1 (LFuc)1 (Cer)1; (Gal)4 (Glc)1 (GlcNAc)2 (LFuc)1 (Cer)1; (Gal)6 (Glc)1 (GlcNAc)3 (LFuc)2 (Cer)1; Gal-Gal-Gal-Gal-Gal-Glc-Cer; D-Glucosamine; globoside; glycocholate; GD1beta; GD1c; glycochenodeoxycholate; GDP; D-glucose; L-glutamine; L-glutamate(1-); 5-L-Glutamyl-L-alanine; Glycine; Glycine betaine; Glycerol; (S)-Glycerate; glycogen, structure 2 (glycogenin-1,6-{7[1,4-Glc], 4[1,4-Glc]}); glycogen, structure 4 (glycogenin-1,6-{2[1,4-Glc], [1,4-Glc]}); glycogen, structure 5 (glycogenin-2[1,4-Glc]); GMP; GP1c; GP1c alpha; GQ1b; GQ1balpha; Guanosine; GT1a; Oxidized glutathione; Reduced glutathione; GTP; Guanine; proton; H2O; Hydrogen peroxide; hyaluronan; hyaluronan biosynthesis, precursor 1; Bicarbonate; umbelliferone; Hexadecanoate (n-C16:0); Hexadecenoate (n-C16:1); 4,17 dihydroxy estradiol; cerotate; L-histidine; histamium; L-homoserine; margarate; heparan sulfate proteoglycan; 6 alpha hydroxy taxol/ 6 alpha hydroxy paclitaxel; Hypoxanthine; iodide; IDP; L-isoleucine; IMP; myo-Inositol; Inosine; potassium; keratan sulfate I; keratan sulfate I, degradation product 1; keratan sulfate II (core 2-linked); keratan sulfate II (core 4-linked); (R)-lactate; (S)-lactate; Lactose; L-leucine; leukotriene A4(1-); leukotriene B4(1-); leukotriene C4(2-); Leukotriene D4; leukotriene E4(1-); leukotriene F4; lignocerate; limonene; Lipoate; linoelaidic acid (all trans C18:2); linoleate; alpha-linolenate; gamma-linolenate; lysophosphatidylcholine; L-lysinium(1+); monoacylglycerol 2; Maltose; Maltotriose; D-Mannose; Methanol; Metanephrine; 3-mercaptolactate-cysteine disulfide; L-methionine; Methylglyoxal; N-Acetyl-beta-D-glucosaminyl-1,2-alpha-D-mannosyl-1,3-(N-acetyl-beta-D-glucosaminyl-1,2-alpha-D-mannosyl-1,6)-(N-acetyl-beta-D-glucosaminyl-1,4)-beta-D-mannosyl-1,4-N-acetyl-beta-D-glucosaminyl-R; Sodium; Nicotinate; Nicotinamide adenine dinucleotide; Nicotinamide adenine dinucleotide phosphate; Nicotinamide; Ammonium; Nifedipine c; Nitric oxide; naphthalene; Norepinephrine; Sulfate derivative of norepinephrine; nervonate; O2; Superoxide anion; 9-O-Acetylated GD3; 9-O-Acetylated GT3; octadecanoate (n-C18:0); octadecenoate (n-C18:1); octanoate (n-C8:0).
Boundary reactions, extracellular space, both ways: hydroxide ion; Omeprazole c; naphthalene epoxide; Ornithine; oxalate(2-); 1-alkyl 2-acteylglycerol 3-phosphocholine; Phosphatidylcholine; phosphatidylethanolamine; Peptidyl-L-lysine; perillyl alcohol; phosphatidylglycerol(1-); L-phenylalanine; (2S)-4-carbamoyl-2-(2-phenylacetamido)butanoate; Protoheme; phylloquinone; phytanate; hydrogenphosphate; (R)-Pantothenate; Propionate (n-C3:0); progesterone; D-proline; L-proline; prostaglandin D2(1-); prostaglandin E1(1-); prostaglandin E2(1-); prostaglandin F2alpha(1-); phosphatidylserine; pentadecanoate; Pyridoxamine; Pyridoxal; Pyridoxine; pyruvate; D-ribitol; fatty acid retinol; All-trans-Retinol; 9-cis-retinol; 11-cis-retinol; all-trans-retinoate; retinoyl glucuronide; D-ribose; Riboflavin; PA6; de-Fuc form of PA6; Sarcosine; selenate; D-serine; L-serine; (S)-3-sulfonatolactate(2-); Sulfate; sphingosylphosphorylcholine; (2S,3R)-2-azaniumyl-3-hydroxyoctadecyl phosphate; sphingosine 1-phosphate(1-); serotonin(1+); starch, structure 1 (1,6-{7[1,4-Glc], 4[1,4-Glc]}); starch, structure 2 (1,6-{2[1,4-Glc], [1,4-Glc]}); stearidonic acid C18:4, n-3; Succinate; Sucrose; triglyceride; D-tagatose; Taurine; paclitaxel; taurocholic acid; Thiocyanate; taurochenodeoxycholate; tetracosahexaenoic acid, n-3; tetracosapentaenoic acid, n-3; tetracosapentaenoic acid, n-6; tetracosatetraenoic acid n-6; 5,6,7,8-Tetrahydrofolate; Thiamin; Thiamin monophosphate; thiamine(1+) triphosphate(4-); L-threonine; Thymine; Thymidine; L-thyroxine; timnodonic acid C20:5, n-3; Tolbutamide c; Trehalose; 3,3,5-triiodo-L-thyronine; Triiodothyronine sulfate; L-tryptophan; testosterone; testosterone 3-glucosiduronic acid; testosterone sulfate; Thiosulfate; tetradecanoate (n-C14:0); thromboxane A2(1-); Tyramine O-sulfate; L-tyrosine; UDP; UMP; Uracil; Urate; Urea; Uridine; UTP; trans-vaccenate; L-valine; vitamin D2; calciol; omega hydroxy dodecanoate (n-C12:0); omega hydroxy hexadecanoate (n-C16:0); w hydroxy testosterone; omega hydroxy tetradecanoate (n-C14:0); cholesterol ester; cholesterol ester; (24S)-7alpha,24-dihydroxycholesterol; 7alpha,25-dihydroxycholesterol; 7alpha,26-dihydroxycholesterol; aldehydo-D-xylose; xylitol; gamma-tocopherol.
Boundary reactions, endoplasmic reticulum, both ways: glycophosphatidylinositol (GPI)-anchored protein precursor.